Pathway: Microbial metabolism in diverse environments - Mycobacterium simiae (part 2 of 3)
KEGG pathway msim01120
Organism: Mycobacterium simiae (Prokaryotes > Bacteria > Actinomycetota > Mycobacterium)
The steps and any description are KEGG's general ones. This genome's genes are matched to them by orthology.

Further reactions:
D-Fructose 6-phosphate <=> D-Fructose 1,6-bisphosphate. ATP + D-Fructose 6-phosphate <=> ADP + D-Fructose 1,6-bisphosphate (R00756, EC 2.7.1.11). Catalysed by ATP-dependent phosphofructokinase / diphosphate-dependent phosphofructokinase: pfkA (MSIM_08380).
2-Oxo-2,3-dihydrofuran-5-acetate <=> 3-Oxoadipate. 2-Oxo-2,3-dihydrofuran-5-acetate + H2O <=> 3-Oxoadipate (R02991, EC 3.1.1.24). Catalysed by 3-oxoadipate enol-lactonase: pcaD (MSIM_09790), MSIM_20630.
4-Isopropylbenzaldehyde <=> p-Cumate. 4-Isopropylbenzaldehyde + NAD+ + H2O <=> p-Cumate + NADH + H+ (R05235, EC 1.2.1.29). Catalysed by p-cumic aldehyde dehydrogenase: MSIM_50150.
Nitrite <=> Ammonia. Ammonia + 3 NAD+ + 2 H2O <=> Nitrite + 3 NADH + 3 H+ (R00787, EC 1.7.1.15). Catalysed by nitrite reductase (NADH) large subunit: nirB (MSIM_20120); nitrite reductase (NADH) small subunit: nirD (MSIM_20110).
Thiosulfate <=> Tetrathionate. 2 Thiosulfate + Decylubiquinone <=> Tetrathionate + Decylubiquinol (R07177, EC 1.8.5.2). Catalysed by thiosulfate dehydrogenase (quinone) large subunit: MSIM_49720.
Acetaldehyde <=> Acetate. Acetaldehyde + NAD+ + H2O <=> Acetate + NADH + H+ (R00710, EC 1.2.1.3). Catalysed by aldehyde dehydrogenase (NAD+): MSIM_10390, MSIM_20520, MSIM_21740, MSIM_22290, aldA_1 (MSIM_30250), MSIM_35080, aldA_2 (MSIM_35440), MSIM_37920, MSIM_38480, MSIM_40940, MSIM_43510.
Acetaldehyde <=> Acetate. Acetaldehyde + NADP+ + H2O <=> Acetate + NADPH + H+ (R00711, EC 1.2.1.-). Catalysed by aldehyde dehydrogenase: MSIM_17940.
Glycolate <=> Glyoxylate. Glycolate + Oxygen <=> Glyoxylate + Hydrogen peroxide (R00475, EC 1.1.3.15). Catalysed by glycolate dehydrogenase FAD-linked subunit: MSIM_31170, MSIM_39000, MSIM_44730, MSIM_46610.
Glycolate <=> Glyoxylate. Glycolate + Acceptor <=> Glyoxylate + Reduced acceptor (R00476, EC 1.1.99.14). Catalysed by glycolate dehydrogenase FAD-linked subunit: MSIM_31170, MSIM_39000, MSIM_44730, MSIM_46610.
Succinate + 2-Hydroxy-2,4-pentadienoate <=> 2-Hydroxy-6-oxonona-2,4-diene-1,9-dioate. 2-Hydroxy-2,4-pentadienoate + Succinate <=> 2-Hydroxy-6-oxonona-2,4-diene-1,9-dioate + H2O (R02603, EC 3.7.1.14). Catalysed by 2-hydroxy-6-oxonona-2,4-dienedioate hydrolase: MSIM_31510, MSIM_32110.
(S)-Malate <=> Glyoxylate. (S)-Malate + CoA <=> Acetyl-CoA + H2O + Glyoxylate (R00472, EC 2.3.3.9). Catalysed by malate synthase: glcB (MSIM_51720).
Pyruvate <=> Phosphoenolpyruvate. ATP + Pyruvate <=> ADP + Phosphoenolpyruvate (R00200, EC 2.7.1.40). Catalysed by pyruvate kinase: pykA (MSIM_00810), MSIM_06140.
Phosphoenolpyruvate <=> Enolpyruvoyl-2-diphospho-5'-guanosine. Phosphoenolpyruvate + GTP <=> Enolpyruvoyl-2-diphospho-5'-guanosine + Diphosphate (R12646, EC 2.7.7.105). Catalysed by 2-phospho-L-lactate/phosphoenolpyruvate guanylyltransferase: cofC.
Enolpyruvoyl-2-diphospho-5'-guanosine + 7,8-Didemethyl-8-hydroxy-5-deazariboflavin <=> Dehydro coenzyme F420-0. Enolpyruvoyl-2-diphospho-5'-guanosine + 7,8-Didemethyl-8-hydroxy-5-deazariboflavin <=> GMP + Dehydro coenzyme F420-0 (R12648, EC 2.7.8.28). Catalysed by LPPG:FO 2-phospho-L-lactate transferase: cofD.
Dehydro coenzyme F420-0 <=> Coenzyme F420-0. Coenzyme F420-0 + FMN <=> Dehydro coenzyme F420-0 + Reduced FMN (R12720, EC 1.3.8.17). Catalysed by dehydro coenzyme F420 reductase / coenzyme F420-0:L-glutamate ligase / coenzyme F420-1:gamma-L-glutamate ligase: fbiB.
Pyruvate <=> Acetyl-CoA. Pyruvate + CoA + NAD+ <=> Acetyl-CoA + CO2 + NADH + H+ (R00209, EC 1.2.1.104). Catalysed by pyruvate dehydrogenase E1 component: MSIM_07830, aceE (MSIM_45200); dihydrolipoyl dehydrogenase: lpdC (MSIM_17890); pyruvate dehydrogenase E2 component (dihydrolipoyllysine-residue acetyltransferase): MSIM_45660.
Pyruvate + Succinate semialdehyde <=> 2,4-Dihydroxyhept-2-enedioate. Succinate semialdehyde + Pyruvate <=> 2,4-Dihydroxyhept-2-enedioate (R01647, EC 4.1.2.52). Catalysed by 4-hydroxy-2-oxoheptanedioate aldolase: MSIM_21390, MSIM_35750.
Succinate semialdehyde <=> Succinate. Succinate semialdehyde + NAD+ + H2O <=> Succinate + NADH + H+ (R00713, EC 1.2.1.16). Catalysed by succinate-semialdehyde dehydrogenase / glutarate-semialdehyde dehydrogenase: gabD1.
Succinate semialdehyde <=> Succinate. Succinate semialdehyde + NADP+ + H2O <=> Succinate + NADPH + H+ (R00714, EC 1.2.1.16, 1.2.1.79). Catalysed by succinate-semialdehyde dehydrogenase / glutarate-semialdehyde dehydrogenase: gabD1.
(S)-3-Hydroxybutanoyl-CoA <=> Acetoacetyl-CoA. (S)-3-Hydroxybutanoyl-CoA + NADP+ <=> Acetoacetyl-CoA + NADPH + H+ (R01976, EC 1.1.1.157). Catalysed by 3-hydroxybutyryl-CoA dehydrogenase: MSIM_12460, fadB2.
Oxaloacetate <=> Phosphoenolpyruvate. GTP + Oxaloacetate <=> GDP + Phosphoenolpyruvate + CO2 (R00431, EC 4.1.1.32). Catalysed by phosphoenolpyruvate carboxykinase (GTP): pckG (MSIM_20740).
Oxaloacetate <=> Phosphoenolpyruvate. ITP + Oxaloacetate <=> IDP + Phosphoenolpyruvate + CO2 (R00726, EC 4.1.1.32). Catalysed by phosphoenolpyruvate carboxykinase (GTP): pckG.
Adipyl-CoA <=> 5-Carboxy-2-pentenoyl-CoA. Adipyl-CoA + FAD <=> 5-Carboxy-2-pentenoyl-CoA + FADH2 (R06943, EC 1.3.99.-). Catalysed by acyl-CoA dehydrogenase: MSIM_40190.
L-Glutamate <=> L-Glutamine. 2 L-Glutamate + NADP+ <=> L-Glutamine + 2-Oxoglutarate + NADPH + H+ (R00114, EC 1.4.1.13). Catalysed by glutamate synthase (NADPH) large chain: gltB; glutamate synthase (NADPH) small chain: gltD.
L-Glutamate <=> 2-Oxoglutarate. L-Glutamate + NAD+ + H2O <=> 2-Oxoglutarate + Ammonia + NADH + H+ (R00243, EC 1.4.1.2). Catalysed by glutamate dehydrogenase: gdh (MSIM_41520).
2-Oxoglutarate <=> Succinyl-CoA. 2-Oxoglutarate + CoA + NAD+ <=> Succinyl-CoA + CO2 + NADH + H+ (R08549, EC 1.2.1.105). Catalysed by dihydrolipoyl dehydrogenase: lpdC; multifunctional 2-oxoglutarate metabolism enzyme: kgd (MSIM_38900).
L-Glutamate <=> 4-Aminobutanoate. L-Glutamate <=> 4-Aminobutanoate + CO2 (R00261, EC 4.1.1.15). Catalysed by glutamate decarboxylase: gadB (MSIM_14910).
4-Aminobutanoate <=> Succinate semialdehyde. 4-Aminobutanoate + 2-Oxoglutarate <=> Succinate semialdehyde + L-Glutamate (R01648, EC 2.6.1.19). Catalysed by 4-aminobutyrate aminotransferase / (S)-3-amino-2-methylpropionate transaminase / 5-aminovalerate transaminase: gabT.
L-Glutamate <=> L-Glutamyl-tRNA(Glu). tRNA(Glu) + L-Glutamate + ATP <=> L-Glutamyl-tRNA(Glu) + Diphosphate + AMP (R05578, EC 6.1.1.17). Catalysed by glutamyl-tRNA synthetase: gltX (MSIM_08220).
L-Glutamyl-tRNA(Glu) <=> (S)-4-Amino-5-oxopentanoate. L-Glutamyl-tRNA(Glu) + NADPH + H+ <=> (S)-4-Amino-5-oxopentanoate + tRNA(Glu) + NADP+ (R04109, EC 1.2.1.70). Catalysed by glutamyl-tRNA reductase: hemA (MSIM_17410).
(S)-4-Amino-5-oxopentanoate <=> 5-Aminolevulinate. 5-Aminolevulinate <=> (S)-4-Amino-5-oxopentanoate (R02272, EC 5.4.3.8). Catalysed by glutamate-1-semialdehyde 2,1-aminomutase: hemL (MSIM_17250).
5-Aminolevulinate <=> Porphobilinogen. 2 5-Aminolevulinate <=> Porphobilinogen + 2 H2O (R00036, EC 4.2.1.24). Catalysed by porphobilinogen synthase: hemB (MSIM_17380).
Porphobilinogen <=> Hydroxymethylbilane. 4 Porphobilinogen + H2O <=> Hydroxymethylbilane + 4 Ammonia (R00084, EC 2.5.1.61). Catalysed by hydroxymethylbilane synthase: hemC (MSIM_17400).
Hydroxymethylbilane <=> Uroporphyrinogen III. Hydroxymethylbilane <=> Uroporphyrinogen III + H2O (R03165, EC 4.2.1.75). Catalysed by uroporphyrinogen-III synthase: MSIM_20080; uroporphyrinogen III methyltransferase / synthase: hemD (MSIM_17390).
Uroporphyrinogen III <=> Precorrin 2. 2 S-Adenosyl-L-methionine + Uroporphyrinogen III <=> 2 S-Adenosyl-L-homocysteine + Precorrin 2 (R03194, EC 2.1.1.107). Catalysed by uroporphyrin-III C-methyltransferase / precorrin-2 dehydrogenase / sirohydrochlorin ferrochelatase: cysG (MSIM_06400); uroporphyrinogen III methyltransferase / synthase: hemD.
Precorrin 2 <=> Sirohydrochlorin. Precorrin 2 + NAD+ <=> Sirohydrochlorin + NADH + H+ (R03947, EC 1.3.1.76). Catalysed by uroporphyrin-III C-methyltransferase / precorrin-2 dehydrogenase / sirohydrochlorin ferrochelatase: cysG.
Isocitrate <=> Glyoxylate. Isocitrate <=> Succinate + Glyoxylate (R00479, EC 4.1.3.1). Catalysed by isocitrate/methylisocitrate lyase: aceA_1, aceA_2.
3-Phospho-D-glycerate <=> 3-Phosphonooxypyruvate. 3-Phospho-D-glycerate + NAD+ <=> 3-Phosphonooxypyruvate + NADH + H+ (R01513, EC 1.1.1.95). Catalysed by D-3-phosphoglycerate dehydrogenase / 2-oxoglutarate reductase: serA (MSIM_08260), serA2 (MSIM_15610), MSIM_35770.
D-Fructose 6-phosphate <=> D-Erythrose 4-phosphate. D-Fructose 6-phosphate + Orthophosphate <=> Acetyl phosphate + D-Erythrose 4-phosphate + H2O (R00761, EC 4.1.2.22). Catalysed by xylulose-5-phosphate/fructose-6-phosphate phosphoketolase: xfp (MSIM_51360).
D-Fructose 6-phosphate <=> D-Fructose 1,6-bisphosphate. Diphosphate + D-Fructose 6-phosphate <=> Orthophosphate + D-Fructose 1,6-bisphosphate (R00764, EC 2.7.1.90). Catalysed by ATP-dependent phosphofructokinase / diphosphate-dependent phosphofructokinase: pfkA.
D-Ribose 5-phosphate <=> 5-Phospho-alpha-D-ribose 1-diphosphate. ATP + D-Ribose 5-phosphate <=> AMP + 5-Phospho-alpha-D-ribose 1-diphosphate (R01049, EC 2.7.6.1). Catalysed by ribose-phosphate pyrophosphokinase: prs (MSIM_36670).
L-Serine <=> O-Acetyl-L-serine. L-Serine + Acetyl-CoA <=> O-Acetyl-L-serine + CoA (R00586, EC 2.3.1.30). Catalysed by serine O-acetyltransferase: cysE (MSIM_42980).
Hydrogen sulfide + O-Acetyl-L-serine <=> Acetate + L-Cysteine. O-Acetyl-L-serine + Hydrogen sulfide <=> L-Cysteine + Acetate (R00897, EC 2.5.1.47). Catalysed by cysteine synthase: MSIM_27860, cysK (MSIM_42990).
L-Serine <=> 5,10-Methylenetetrahydromethanopterin. L-Serine + 5,6,7,8-Tetrahydromethanopterin <=> 5,10-Methylenetetrahydromethanopterin + Glycine + H2O (R09099, EC 2.1.2.1). Catalysed by glycine hydroxymethyltransferase: glyA1.
2-Phospho-D-glycerate <=> 3-Phospho-D-glycerate (R01518, EC 5.4.2.11). Catalysed by 2,3-bisphosphoglycerate-dependent phosphoglycerate mutase: gpmA (MSIM_17650).
alpha-D-Glucose 6-phosphate <=> beta-D-Fructose 6-phosphate (R02740, EC 5.3.1.9). Catalysed by glucose-6-phosphate isomerase: pgi.
Homogentisate <=> 4-Maleylacetoacetate. Homogentisate + Oxygen <=> 4-Maleylacetoacetate (R02519, EC 1.13.11.5). Catalysed by homogentisate 1,2-dioxygenase: hmgA (MSIM_10860).
Benzene-1,2,4-triol <=> 2-Maleylacetate. Benzene-1,2,4-triol + Oxygen <=> 2-Maleylacetate (R03891, EC 1.13.11.37). Catalysed by hydroxyquinol 1,2-dioxygenase: MSIM_44860.
Benzene-1,2,4-triol <=> 3-Hydroxy-cis,cis-muconate. Benzene-1,2,4-triol + Oxygen <=> 3-Hydroxy-cis,cis-muconate (R04061, EC 1.13.11.37). Catalysed by hydroxyquinol 1,2-dioxygenase: MSIM_44860.
Formate <=> CO2. Formate + NAD+ <=> H+ + CO2 + NADH (R00519, EC 1.17.1.9). Catalysed by formate dehydrogenase: MSIM_06190; formate dehydrogenase major subunit: MSIM_23350; formate dehydrogenase iron-sulfur subunit: MSIM_23340.
S-(Hydroxymethyl)glutathione <=> S-Formylglutathione. S-(Hydroxymethyl)glutathione + NAD+ <=> S-Formylglutathione + NADH + H+ (R06983, EC 1.1.1.284). Catalysed by S-(hydroxymethyl)glutathione dehydrogenase / alcohol dehydrogenase: adhB (MSIM_30180).
Methylamine <=> N-Methyl-L-glutamate. Methylamine + L-Glutamate <=> Ammonia + N-Methyl-L-glutamate (R01586, EC 2.1.1.21). Catalysed by methylamine---glutamate N-methyltransferase subunit A: MSIM_28430; methylamine---glutamate N-methyltransferase subunit B: MSIM_28440; methylamine---glutamate N-methyltransferase subunit C: MSIM_28450.
D-Gluconic acid <=> 6-Phospho-D-gluconate. ATP + D-Gluconic acid <=> ADP + 6-Phospho-D-gluconate (R01737, EC 2.7.1.12). Catalysed by gluconokinase: aroK_2 (MSIM_47880).
L-Aspartate 4-semialdehyde <=> (2S,4S)-4-Hydroxy-2,3,4,5-tetrahydrodipicolinate. L-Aspartate 4-semialdehyde + Pyruvate <=> (2S,4S)-4-Hydroxy-2,3,4,5-tetrahydrodipicolinate + H2O (R10147, EC 4.3.3.7). Catalysed by 4-hydroxy-tetrahydrodipicolinate synthase: MSIM_03510, dapA (MSIM_05450), MSIM_40380.
Pimeloyl-CoA <=> 6-Carboxyhex-2-enoyl-CoA. Pimeloyl-CoA + NAD+ <=> 6-Carboxyhex-2-enoyl-CoA + NADH + H+ (R05311, EC 1.3.1.62). Catalysed by pimeloyl-CoA dehydrogenase large subunit: MSIM_42190; pimeloyl-CoA dehydrogenase small subunit: MSIM_42180.
3-Hydroxypimeloyl-CoA <=> 3-Oxopimeloyl-CoA. 3-Hydroxypimeloyl-CoA + NAD+ <=> 3-Oxopimeloyl-CoA + NADH + H+ (R05305, EC 1.1.1.35). Catalysed by 3-hydroxyacyl-CoA dehydrogenase / enoyl-CoA hydratase / 3-hydroxybutyryl-CoA epimerase: fadB.
3-Oxopimeloyl-CoA <=> Glutaryl-CoA. 3-Oxopimeloyl-CoA + CoA <=> Glutaryl-CoA + Acetyl-CoA (R05586, EC 2.3.1.16). Catalysed by acetyl-CoA acyltransferase: fadA6, fadA5, ltp1, MSIM_12520, MSIM_31960, MSIM_37930.
Urea <=> HCO3- + Ammonia. Urea + 2 H2O <=> HCO3- + 2 Ammonia (R13420, EC 3.5.1.5). Catalysed by urease subunit alpha: ureC (MSIM_51620); urease subunit beta: ureB (MSIM_51630); urease subunit gamma: ureA (MSIM_51640).
Ammonia <=> L-Glutamine. ATP + L-Glutamate + Ammonia <=> ADP + Orthophosphate + L-Glutamine (R00253, EC 6.3.1.2). Catalysed by glutamine synthetase: glnT (MSIM_28420), glnA2 (MSIM_45490), glnA1 (MSIM_45600), glnA3 (MSIM_51050), MSIM_51550, glnN (MSIM_53180).
Acrylic acid <=> Acrylamide. Acrylic acid + Ammonia <=> Acrylamide + H2O (R05551, EC 3.5.1.4). Catalysed by amidase: amiC (MSIM_06940), amiB2 (MSIM_39080), amiA2 (MSIM_42810).
Acrylamide <=> Acrylonitrile. Acrylamide <=> Acrylonitrile + H2O (R05379, EC 4.2.1.84). Catalysed by nitrile hydratase subunit alpha: nthA (MSIM_46440); nitrile hydratase subunit beta: MSIM_46430.
3'-Phosphoadenylyl sulfate <=> Adenylyl sulfate. 3'-Phosphoadenylyl sulfate + H2O <=> Adenylyl sulfate + Orthophosphate (R00508, EC 3.1.3.7). Catalysed by 3'(2'), 5'-bisphosphate nucleotidase: MSIM_44420, cysQ (MSIM_46860); bifunctional oligoribonuclease and PAP phosphatase NrnA: MSIM_06300.
O-Succinyl-L-homoserine + Hydrogen sulfide <=> L-Homocysteine + Succinate (R01288, EC 2.5.1.48, 2.5.1.-). Catalysed by cystathionine gamma-synthase: metB (MSIM_37140); O-succinylhomoserine sulfhydrylase: metZ (MSIM_18780).
Methanethiol <=> Dimethyl sulfide. S-Adenosyl-L-methionine + Methanethiol <=> S-Adenosyl-L-homocysteine + Dimethyl sulfide (R11546, EC 2.1.1.334). Catalysed by methanethiol S-methyltransferase: MSIM_12780.
Thiosulfate <=> Sulfite. Thiosulfate + Cyanide ion <=> Sulfite + Thiocyanate (R01931, EC 2.8.1.1). Catalysed by thiosulfate/3-mercaptopyruvate sulfurtransferase: sseA (MSIM_13620), cysA2 (MSIM_30960), sseB (MSIM_44610).
D-Glucose 1-phosphate <=> UDP-glucose. UTP + D-Glucose 1-phosphate <=> Diphosphate + UDP-glucose (R00289, EC 2.7.7.9). Catalysed by UTP--glucose-1-phosphate uridylyltransferase: galU (MSIM_35000).
UDP-glucose <=> UDP-glucuronate. UDP-glucose + H2O + 2 NAD+ <=> UDP-glucuronate + 2 NADH + 2 H+ (R00286, EC 1.1.1.22). Catalysed by UDPglucose 6-dehydrogenase: ugd_1 (MSIM_01680), ugd_2 (MSIM_11540), udgA (MSIM_19380), ugd_3 (MSIM_36260).
O-Phospho-L-serine <=> L-Serine. O-Phospho-L-serine + H2O <=> L-Serine + Orthophosphate (R00582, EC 3.1.3.3). Catalysed by phosphoserine phosphatase: MSIM_08850.
Ethanol <=> Acetaldehyde. Ethanol + NADP+ <=> Acetaldehyde + NADPH + H+ (R00746, EC 1.1.1.2). Catalysed by alcohol dehydrogenase (NADP+): adhC (MSIM_08880).
Ethanol <=> Acetaldehyde. Ethanol + NAD+ <=> Acetaldehyde + NADH + H+ (R00754, EC 1.1.1.1). Catalysed by S-(hydroxymethyl)glutathione dehydrogenase / alcohol dehydrogenase: adhB; alcohol dehydrogenase, propanol-preferring: MSIM_09660, adhA (MSIM_51380).
D-Fructose 1-phosphate <=> Glycerone phosphate. D-Fructose 1-phosphate <=> Glycerone phosphate + D-Glyceraldehyde (R02568, EC 4.1.2.13). Catalysed by fructose-bisphosphate aldolase, class I: MSIM_23370; fructose-bisphosphate aldolase, class II: fba.
alpha-D-Glucose <=> beta-D-Glucose (R01602, EC 5.1.3.3). Catalysed by aldose 1-epimerase: MSIM_19140.
D-Glucono-1,5-lactone <=> D-Gluconic acid. D-Glucono-1,5-lactone + H2O <=> D-Gluconic acid (R01519, EC 3.1.1.17). Catalysed by gluconolactonase: MSIM_34020.
beta-D-Glucose <=> beta-D-Glucose 6-phosphate. ATP + beta-D-Glucose <=> ADP + beta-D-Glucose 6-phosphate (R01600, EC 2.7.1.2). Catalysed by glucokinase: MSIM_16360.
beta-D-Glucose <=> beta-D-Glucose 6-phosphate. Polyphosphate + beta-D-Glucose <=> Polyphosphate + beta-D-Glucose 6-phosphate (R02187, EC 2.7.1.63). Catalysed by polyphosphate glucokinase: ppgK (MSIM_04990).
alpha-D-Glucose <=> alpha-D-Glucose 6-phosphate. ATP + alpha-D-Glucose <=> ADP + alpha-D-Glucose 6-phosphate (R01786, EC 2.7.1.2). Catalysed by glucokinase: MSIM_16360.
alpha-D-Glucose <=> alpha-D-Glucose 6-phosphate. Polyphosphate + alpha-D-Glucose <=> Polyphosphate + alpha-D-Glucose 6-phosphate (R02189, EC 2.7.1.63). Catalysed by polyphosphate glucokinase: ppgK.
D-Glucose 1-phosphate <=> alpha-D-Glucose 6-phosphate (R00959, EC 5.4.2.2). Catalysed by phosphoglucomutase: pgmA (MSIM_09910).
Butanal <=> Butanoyl-CoA. Butanal + CoA + NAD+ <=> Butanoyl-CoA + NADH + H+ (R01172, EC 1.2.1.10). Catalysed by acetaldehyde dehydrogenase: mhpF.
Benzoyl phosphate <=> Benzoate. Benzoyl phosphate + H2O <=> Benzoate + Orthophosphate (R01421, EC 3.6.1.7). Catalysed by acylphosphatase: acyP (MSIM_07610).
Cholesterol <=> Cholest-4-en-3-one. Cholesterol + Oxygen <=> Cholest-4-en-3-one + Hydrogen peroxide (R01459, EC 1.1.3.6). Catalysed by cholesterol oxidase: choD (MSIM_14610).
Cholest-4-en-3-one <=> Delta4-Dafachronic acid. Cholest-4-en-3-one + 6 Reduced ferredoxin + 6 H+ + 3 Oxygen <=> Delta4-Dafachronic acid + 6 Oxidized ferredoxin + 4 H2O (R11357, EC 1.14.15.29). Catalysed by cholest-4-en-3-one 26-monooxygenase: MSIM_21650, MSIM_29340, MSIM_43540, MSIM_50820.
Delta4-Dafachronic acid <=> (25S)-3-Oxocholest-4-en-26-oyl-CoA. ATP + Delta4-Dafachronic acid + CoA <=> AMP + Diphosphate + (25S)-3-Oxocholest-4-en-26-oyl-CoA (R10770, EC 6.2.1.42). Catalysed by 3-oxocholest-4-en-26-oate---CoA ligase: MSIM_04310, fadD19 (MSIM_29610), MSIM_40420, MSIM_40500.
(25S)-3-Oxocholest-4-en-26-oyl-CoA <=> 3-Oxocholest-4,24-dien-26-oyl-CoA. (25S)-3-Oxocholest-4-en-26-oyl-CoA + Acceptor <=> 3-Oxocholest-4,24-dien-26-oyl-CoA + Reduced acceptor (R13463, EC 1.3.99.-). Catalysed by 3-oxocholest-4-en-26-oyl-CoA dehydrogenase alpha subunit: fadE26 (MSIM_29690), MSIM_35420; 3-oxocholest-4-en-26-oyl-CoA dehydrogenase beta subunit: fadE27 (MSIM_29680), MSIM_35390.
Cholest-4-en-3-one <=> (25R)-3-Oxocholest-4-en-26-oate. Cholest-4-en-3-one + 6 Reduced [2Fe-2S] ferredoxin + 3 Oxygen <=> (25R)-3-Oxocholest-4-en-26-oate + 6 Oxidized [2Fe-2S] ferredoxin + 4 H2O (R11361, EC 1.14.15.28). Catalysed by cholest-4-en-3-one 26-monooxygenase: cyp142 (MSIM_29590), MSIM_48400.
(25R)-3-Oxocholest-4-en-26-oate <=> (25R)-3-Oxocholest-4-en-26-oyl-CoA. (25R)-3-Oxocholest-4-en-26-oate + ATP + CoA <=> (25R)-3-Oxocholest-4-en-26-oyl-CoA + AMP + Diphosphate (R13461, EC 6.2.1.42). Catalysed by 3-oxocholest-4-en-26-oate---CoA ligase: MSIM_04310, fadD19, MSIM_40420, MSIM_40500.
Pyridoxine <=> Pyridoxal. Pyridoxine + NADP+ <=> Pyridoxal + NADPH + H+ (R01708, EC 1.1.1.65). Catalysed by pyridoxine 4-dehydrogenase: MSIM_04210, MSIM_10830, MSIM_16980, MSIM_33660.
Pyridoxamine <=> Pyridoxal. Pyridoxamine + H2O + Oxygen <=> Pyridoxal + Ammonia + Hydrogen peroxide (R01710, EC 1.4.3.5). Catalysed by pyridoxamine 5'-phosphate oxidase: pdxH (MSIM_33070).
Pyridoxine <=> Pyridoxal. Pyridoxine + Oxygen <=> Pyridoxal + Hydrogen peroxide (R01711, EC 1.4.3.5). Catalysed by pyridoxamine 5'-phosphate oxidase: pdxH.
L-Homoserine <=> O-Phospho-L-homoserine. ATP + L-Homoserine <=> ADP + O-Phospho-L-homoserine (R01771, EC 2.7.1.39). Catalysed by homoserine kinase: thrB (MSIM_39630).
O-Phospho-L-homoserine <=> L-Threonine. O-Phospho-L-homoserine + H2O <=> L-Threonine + Orthophosphate (R01466, EC 4.2.3.1). Catalysed by threonine synthase: thrC (MSIM_39620).
L-Homoserine <=> L-Aspartate 4-semialdehyde. L-Homoserine + NAD+ <=> L-Aspartate 4-semialdehyde + NADH + H+ (R01773, EC 1.1.1.3). Catalysed by homoserine dehydrogenase: hom (MSIM_39610).
L-Homoserine <=> L-Aspartate 4-semialdehyde. L-Homoserine + NADP+ <=> L-Aspartate 4-semialdehyde + NADPH + H+ (R01775, EC 1.1.1.3). Catalysed by homoserine dehydrogenase: hom.
L-Homoserine <=> O-Succinyl-L-homoserine. Succinyl-CoA + L-Homoserine <=> CoA + O-Succinyl-L-homoserine (R01777, EC 2.3.1.46). Catalysed by homoserine O-acetyltransferase/O-succinyltransferase: metX (MSIM_14190), MSIM_39570.
Androstenedione <=> Androsta-1,4-diene-3,17-dione. Androstenedione + Acceptor <=> Androsta-1,4-diene-3,17-dione + Reduced acceptor (R09884, EC 1.3.99.4). Catalysed by 3-oxosteroid 1-dehydrogenase: MSIM_13580, MSIM_29420, MSIM_31540, MSIM_52410.
Androsta-1,4-diene-3,17-dione <=> 9alpha-Hydroxyandrosta-1,4-diene-3,17-dione. Androsta-1,4-diene-3,17-dione + 2 Reduced ferredoxin + 2 H+ + Oxygen <=> 9alpha-Hydroxyandrosta-1,4-diene-3,17-dione + 2 Oxidized ferredoxin + H2O (R09860, EC 1.14.15.30). Catalysed by 3-ketosteroid 9alpha-monooxygenase subunit A: MSIM_29510, MSIM_53050; 3-ketosteroid 9alpha-monooxygenase subunit B: hmp (MSIM_29080).
3-Hydroxy-9,10-secoandrosta-1,3,5(10)-triene-9,17-dione <=> 3,4-Dihydroxy-9,10-secoandrosta-1,3,5(10)-triene-9,17-dione. 3-Hydroxy-9,10-secoandrosta-1,3,5(10)-triene-9,17-dione + Reduced FMN + Oxygen <=> 3,4-Dihydroxy-9,10-secoandrosta-1,3,5(10)-triene-9,17-dione + FMN + H2O (R09819, EC 1.14.14.12). Catalysed by 3-hydroxy-9,10-secoandrosta-1,3,5(10)-triene-9,17-dione monooxygenase: MSIM_29090, MSIM_53010.
3,4-Dihydroxy-9,10-secoandrosta-1,3,5(10)-triene-9,17-dione <=> 3-Hydroxy-5,9,17-trioxo-4,5:9,10-disecoandrosta-1(10),2-dien-4-oate. 3,4-Dihydroxy-9,10-secoandrosta-1,3,5(10)-triene-9,17-dione + Oxygen <=> 3-Hydroxy-5,9,17-trioxo-4,5:9,10-disecoandrosta-1(10),2-dien-4-oate (R04597, EC 1.13.11.25). Catalysed by 3,4-dihydroxy-9,10-secoandrosta-1,3,5(10)-triene-9,17-dione 4,5-dioxygenase: hsaC (MSIM_29110), MSIM_53020.
Links 3-Hydroxy-5,9,17-trioxo-4,5:9,10-disecoandrosta-1(10),2-dien-4-oate and 3-[(3aS,4S,7aS)-7a-Methyl-1,5-dioxo-octahydro-1H-inden-4-yl]propanoate. 3-Hydroxy-5,9,17-trioxo-4,5:9,10-disecoandrosta-1(10),2-dien-4-oate + H2O <=> 3-[(3aS,4S,7aS)-7a-Methyl-1,5-dioxo-octahydro-1H-inden-4-yl]propanoate + (2Z,4Z)-2-Hydroxyhexa-2,4-dienoate (R09883, EC 3.7.1.17). Catalysed by 4,5:9,10-diseco-3-hydroxy-5,9,17-trioxoandrosta-1(10),2-diene-4-oate hydrolase: hsaD (MSIM_29100).
3-[(3aS,4S,7aS)-7a-Methyl-1,5-dioxo-octahydro-1H-inden-4-yl]propanoate <=> 3-[(3aS,4S,7aS)-7a-Methyl-1,5-dioxo-octahydro-1H-inden-4-yl]propanoyl-CoA. ATP + 3-[(3aS,4S,7aS)-7a-Methyl-1,5-dioxo-octahydro-1H-inden-4-yl]propanoate + CoA <=> AMP + Diphosphate + 3-[(3aS,4S,7aS)-7a-Methyl-1,5-dioxo-octahydro-1H-inden-4-yl]propanoyl-CoA (R10769, EC 6.2.1.41). Catalysed by HIP---CoA ligase: fadD3 (MSIM_29200), MSIM_32550.
3-[(3aS,4S,7aS)-7a-Methyl-1,5-dioxo-octahydro-1H-inden-4-yl]propanoyl-CoA <=> 3-[(3aS,4S,5R,7aS)-5-Hydroxy-7a-methyl-1-oxooctahydro-1H-inden-4-yl]propanoyl-CoA (R13475, EC 1.1.-.-). Catalysed by hydroxylacyl dehydrogenase: MSIM_29220.
(4R,7R)-4-Isopropenyl-7-methyl-2-oxo-oxepanone <=> (3R)-6-Hydroxy-3-isopropenyl-heptanoate. (4R,7R)-4-Isopropenyl-7-methyl-2-oxo-oxepanone + H2O <=> (3R)-6-Hydroxy-3-isopropenyl-heptanoate (R06390, EC 3.1.1.83). Catalysed by epsilon-lactone hydrolase: MSIM_15720.
Cyclohexanone <=> epsilon-Caprolactone. Cyclohexanone + Oxygen + NADPH + H+ <=> epsilon-Caprolactone + NADP+ + H2O (R02231, EC 1.14.13.22). Catalysed by cyclohexanone monooxygenase: MSIM_22330.
epsilon-Caprolactone <=> 6-Hydroxyhexanoic acid. epsilon-Caprolactone + H2O <=> 6-Hydroxyhexanoic acid (R03751, EC 3.1.1.17, 3.1.1.83). Catalysed by gluconolactonase: MSIM_34020; epsilon-lactone hydrolase: MSIM_15720.
4-Hydroxyphenylacetate <=> 3,4-Dihydroxyphenylacetate. 4-Hydroxyphenylacetate + Oxygen + NADH + H+ <=> 3,4-Dihydroxyphenylacetate + NAD+ + H2O (R02698, EC 1.14.14.9). Catalysed by 4-hydroxyphenylacetate 3-monooxygenase: MSIM_36600.
N-Succinyl-LL-2,6-diaminoheptanedioate <=> LL-2,6-Diaminoheptanedioate. N-Succinyl-LL-2,6-diaminoheptanedioate + H2O <=> Succinate + LL-2,6-Diaminoheptanedioate (R02734, EC 3.5.1.18). Catalysed by succinyl-diaminopimelate desuccinylase: dapE (MSIM_38530).
LL-2,6-Diaminoheptanedioate <=> meso-2,6-Diaminoheptanedioate (R02735, EC 5.1.1.7). Catalysed by diaminopimelate epimerase: dapF (MSIM_05220).
